TYROSINE METABOLISM in an organism or community that the file does not name
Subsystem of AUG15_reduced_model_CF_WT_P6_Bio143 (LewisLabUCSD/iCHO3K), a genome-scale metabolic model of an organism or community that the file does not name. It holds 18 reactions and 32 genes.

- proton + nicotinamide adenine dinucleotide - reduced + 3,4-dihydroxymandelaldehyde ⇌ nicotinamide adenine dinucleotide + 3,4-dihydroxyphenylethyleneglycol in the cytosol. 3,4-Dihydroxyphenylethyleneglycol:NAD+ oxidoreductase (EC 1.1.1.1), encoded by LOC100760081 or LOC100767633 or Adh5 or LOC100759594 or LOC100767061 or Adh7.
- h2o + nicotinamide adenine dinucleotide phosphate + 3,4-dihydroxymandelaldehyde ⇌ 2 proton + nicotinamide adenine dinucleotide phosphate - reduced + 3,4-dihydroxymandelate in the cytosol. 3,4-Dihydroxymandelaldehyde:NADP+ oxidoreductase (EC 1.2.1.5), encoded by Aldh3b2 or LOC100755596 or LOC100756470 or LOC100757371.
- proton + 3,4-dihydroxy-l-phenylalanine; L-Dopa → co2 + dopaminium(1+) in the cytosol. 3-Hydroxy-L-tyrosine carboxy-lyase (EC 4.1.1.28), encoded by Ddc.
- proton + o2 + dopaminium(1+) + l-ascorbate → h2o + norepinephrine + dehydroascorbate in the cytosol. dopamine beta-monooxygenase (EC 1.14.17.1), encoded by Moxd1 or Dbh.
- s-adenosyl-l-methionine + norepinephrine → proton + s-adenosyl-l-homocysteine + l-normetanephrine in the cytosol. S-Adenosyl-L-methionine:catechol O-methyltransferase (EC 2.1.1.6), encoded by Comt or Comtd1.
- h2o + o2 + l-normetanephrine → ammonium + hydrogen peroxide + 3-methoxy-4-hydroxyphenylglycolaldehyde in the cytosol. monoamine oxidase (L-Normetanephrine) (EC 1.4.3.4), encoded by LOC100760815 or Maob.
- h2o + nicotinamide adenine dinucleotide + 3-methoxy-4-hydroxyphenylglycolaldehyde → 2 proton + nicotinamide adenine dinucleotide - reduced + 3-methoxy-4-hydroxymandelate in the cytosol. 3-Methoxy-4-hydroxyphenylglycolaldehyde:NAD+ oxidoreductase (EC 1.2.1.5), encoded by Aldh1a3 or Aldh3b2 or LOC100756470 or LOC100757371 or LOC100755596.
- hydrogen peroxide + dopaminium(1+) ⇌ 2 h2o + dopamine o-quinone in the cytosol. RE3095, encoded by Tpo or Prdx6.
- reduced glutathione + dopamine o-quinone ⇌ 5-s-glutathionyl-dopamine in the cytosol. RE2296, encoded by LOC100750644.
- udp-d-glucuronate + dopaminium(1+) → proton + udp c9h11n2o12p2 + dopamine-4-o-glucuronide in the cytosol. Dopamine 4-O-Glucuronidation, encoded by (Chpf and Chsy1) or Chsy3 or Csgalnact2 or Csgalnact1.
- udp-d-glucuronate + dopaminium(1+) → proton + udp c9h11n2o12p2 + dopamine-3-o-glucuronide in the cytosol. Dopamine 3-O-Glucuronidation, encoded by (Chsy1 and Chpf) or (Chsy3 and Chpf) or Csgalnact1 or Csgalnact2.
- nicotinamide adenine dinucleotide + reduced glutathione + formaldehyde ⇌ proton + nicotinamide adenine dinucleotide - reduced + s-formylglutathione in the cytosol. formaldehyde dehydrogenase (EC 1.1.1.284, 1.2.1.1), encoded by Adh5.
- h2o + 5-s-glutathionyl-l-dopa ⇌ l-glutamate(1-) + 5-s-cysteinylglycine dopa in the extracellular space. Gamma-Glutamyltransferase, encoded by Ggt5.
- reduced glutathione + l-dopaquinone ⇌ 5-s-glutathionyl-l-dopa in the cytosol. RE1916, encoded by LOC100750644.
- o2 + 2 5,6-Dihydroxyindole → 2 h2o + 2 indole-5,6-quinone in the cytosol. 5, 6-Dihydroxyindole:Oxygen Oxidoreductase, encoded by LOC100752294.
- h2o + o2 + l-tyrosine → ammonium + hydrogen peroxide + 3-(4-hydroxyphenyl)pyruvate in the cytosol. L-Tyrosine:Oxygen Oxidoreductase (Deaminating) (EC 1.4.3.2), encoded by Il4i1.
- 2-oxoglutarate + l-tyrosine ⇌ l-glutamate(1-) + 3-(4-hydroxyphenyl)pyruvate in the cytosol. tyrosine transaminase (EC 2.6.1.1, 2.6.1.5, 2.6.1.57), encoded by Got1 or Tat.
- 2-oxoglutarate + l-tyrosine ⇌ l-glutamate(1-) + 3-(4-hydroxyphenyl)pyruvate in the mitochondrion. tyrosine transaminase, mitochondrial, encoded by Tat or Got2.

Genes: LOC100760081, LOC100767633, Adh5, LOC100759594, LOC100767061, Adh7, Aldh3b2, LOC100755596, LOC100756470, LOC100757371, Ddc, Aldh1a3, Moxd1, Dbh, Ggt5, LOC100760815, Maob, LOC100750644, Tpo, Prdx6, Comt, Comtd1, LOC100752294, Il4i1, Got1, Tat, Got2, Chpf, Chsy1, Chsy3, Csgalnact2, Csgalnact1